One subsystem of 762948.4 (emmamglass/ProbioticsAndWomensHealth), a genome-scale metabolic model of Rothia dentocariosa ATCC 17931: 5 reactions and 3 genes.
The model file names no subsystems; reactions are grouped by the subsystem or pathway that their identifiers have in BiGG, VMH, KEGG or MetaCyc, so a group may be only a fragment of its pathway.
Identifiers like sdv:BN159_2506 are KEGG genes, often of other species, which seem to stand in for this genome's matching genes.

- (S)-DNPA + 2 H+ ⇌ 5-Deoxodihydrokalafungin in the cytosol. rxn04527, encoded by sdv:BN159_2506.
- Plicamycin → 4'-keto-mithramycin + 2 H+ in the cytosol. R09354, encoded by ag:CAK50787.
- NAME ⇌ (1R,2S)-2,7-dihydroxy-1-(methoxycarbonyl)-2-methyl-4,6,11-trioxo-1,2,3,4,6,11-hexahydrotetracen-5-olate in the cytosol. R09328 (EC 5.5.1.26), encoded by mau:Micau_3999.
- NAME ⇌ Auraviketone in the cytosol. rxn07141 (EC 5.5.1.23), encoded by mau:Micau_3999.
- Aklanonic acid methyl ester ⇌ Aklaviketone in the cytosol. rxn04513, encoded by mau:Micau_3999.

Subsystem: Biosynthesis of type II polyketide products